KBase model GCF_000092925.1: Terpenoid backbone biosynthesis
Organism: Ancylobacter novellus DSM 506
12 reactions and 5 genes.
The model file names no subsystems; reactions are grouped by the subsystem or pathway that their identifiers have in BiGG, VMH, KEGG or MetaCyc, so a group may be only a fragment of its pathway.

1. dimethyallyl diphosphate:NADP+ oxidoreductase (rxn04996_c0), EC 1.17.1.2
   NADPH + H+ + 1-Hydroxy-2-methyl-2-butenyl 4-diphosphate => H2O + NADP + DMAPP  (cytosol)
   Genes: SNOV_RS15305

2. Dimethylallyl-diphosphate:isopentenyl-diphosphate (rxn01213_c0), EC 2.5.1.1
   Isopentenyldiphosphate + DMAPP => PPi + H+ + Geranyldiphosphate  (cytosol)
   Genes: SNOV_RS13660

3. Geranyl-diphosphate:isopentenyl-diphosphate geranyltrans-transferase (rxn01466_c0), EC 2.5.1.10
   Isopentenyldiphosphate + Geranyldiphosphate => PPi + H+ + Farnesyldiphosphate  (cytosol)
   Genes: SNOV_RS13660

4. Undecaprenyl diphosphate synthase (rxn09345_c0), EC 2.5.1.31
   8 Isopentenyldiphosphate + Farnesyldiphosphate <=> 8 PPi + 8 H+ + Bactoprenyl diphosphate  (cytosol)
   Genes: SNOV_RS09180

5. (2E,6E)-farnesyl-diphosphate:isopentenyl-diphosphate farnesyltranstransferase (adding 3 isopentenyl units) (rxn13477_c0), EC 2.5.1.83
   3 Isopentenyldiphosphate + Farnesyldiphosphate => 3 PPi + 3 H+ + all-trans-Hexaprenyl diphosphate  (cytosol)

6. 1-hydroxy-2-methyl-2-(E)-butenyl 4-diphosphate reductase (dmpp) (rxn08352_c0), EC 1.17.1.2
   NADH + H+ + 1-Hydroxy-2-methyl-2-butenyl 4-diphosphate => H2O + NAD + DMAPP  (cytosol)
   Genes: SNOV_RS15305

7. isopentenyl-diphosphate:NAD+ oxidoreductase (rxn08756_c0), EC 1.17.1.2
   NADH + H+ + 1-Hydroxy-2-methyl-2-butenyl 4-diphosphate => H2O + NAD + Isopentenyldiphosphate  (cytosol)
   Genes: SNOV_RS15305

8. isopentenyl-diphosphate:NAD(P)+ oxidoreductase (rxn04113_c0), EC 1.17.1.2
   NADPH + H+ + 1-Hydroxy-2-methyl-2-butenyl 4-diphosphate => H2O + NADP + Isopentenyldiphosphate  (cytosol)
   Genes: SNOV_RS15305

9. 1-Deoxy-D-xylulose-5-phosphate isomeroreductase (rxn03958_c0), EC 1.1.1.267
   NADPH + H+ + 1-deoxy-D-xylulose5-phosphate => NADP + 2-C-methyl-D-erythritol4-phosphate  (cytosol)

10. CTP: 2-C-Methyl-D-erythritol 4-phosphate cytidylyltransferase (rxn03907_c0), EC 2.7.7.60
   CTP + 2-C-methyl-D-erythritol4-phosphate <=> PPi + 4--cytidine5-diphospho-2-C-methyl-D-erythritol  (cytosol)
   Genes: SNOV_RS08940

11. ATP:4-(Cytidine 5'-diphospho)-2-C-methyl-D-erythritol 2-phosphotransferase (rxn03908_c0), EC 2.7.1.148
   ATP + 4--cytidine5-diphospho-2-C-methyl-D-erythritol <=> ADP + H+ + 2-phospho-4--cytidine5-diphospho-2-C-methyl-D-erythritol  (cytosol)
   Genes: SNOV_RS19445

12. 2-Phospho-4-(cytidine 5'-diphospho)-2-C-methyl-D-erythritol CMP-lyase (cyclizing) (rxn03910_c0), EC 4.6.1.12
   2-phospho-4--cytidine5-diphospho-2-C-methyl-D-erythritol <=> CMP + 2-C-methyl-D-erythritol2-4-cyclodiphosphate  (cytosol)
   Genes: SNOV_RS08940

Genes: SNOV_RS15305, SNOV_RS08940, SNOV_RS19445, SNOV_RS13660, SNOV_RS09180